A KEGG organism pathway
Organism: Geobacillus sp. JS12 (Prokaryotes > Bacteria > Bacilli > Geobacillus)
Derived from the reference map by orthology, which does not show that the pathway is active here.

Reaction sequence 1 (genes listed for only part of it):
1. CO2 + D-Ribulose 1,5-bisphosphate => 3-Phospho-D-glycerate. Reaction R00024. No gene is listed for this step.
2. 3-Phospho-D-glycerate => 3-Phospho-D-glyceroyl phosphate. ATP + 3-Phospho-D-glycerate <=> ADP + 3-Phospho-D-glyceroyl phosphate (R01512, EC 2.7.2.3). Catalysed by phosphoglycerate kinase: pgk (A0V43_13120).
3. 3-Phospho-D-glyceroyl phosphate => D-Glyceraldehyde 3-phosphate. D-Glyceraldehyde 3-phosphate + Orthophosphate + NAD+ <=> 3-Phospho-D-glyceroyl phosphate + NADH + H+ (R01061, EC 1.2.1.12, 1.2.1.59). Catalysed by glyceraldehyde 3-phosphate dehydrogenase (phosphorylating): A0V43_13125; glyceraldehyde-3-phosphate dehydrogenase (NAD(P)+) (phosphorylating): A0V43_11565. Alternatively: D-Glyceraldehyde 3-phosphate + Orthophosphate + NADP+ <=> 3-Phospho-D-glyceroyl phosphate + NADPH + H+ (R01063, EC 1.2.1.59). Catalysed by glyceraldehyde-3-phosphate dehydrogenase (NAD(P)+) (phosphorylating): A0V43_11565.
4. D-Glyceraldehyde 3-phosphate <=> Glycerone phosphate (R01015, EC 5.3.1.1). Catalysed by triosephosphate isomerase (TIM): tpiA (A0V43_13115).
5. D-Glyceraldehyde 3-phosphate + Glycerone phosphate => D-Fructose 1,6-bisphosphate. D-Fructose 1,6-bisphosphate <=> Glycerone phosphate + D-Glyceraldehyde 3-phosphate (R01068, EC 4.1.2.13). Catalysed by fructose-bisphosphate aldolase, class II: A0V43_06985, A0V43_14610.
6. D-Fructose 1,6-bisphosphate => D-Fructose 6-phosphate. D-Fructose 1,6-bisphosphate + H2O <=> D-Fructose 6-phosphate + Orthophosphate (R00762, EC 3.1.3.11). Catalysed by fructose-1,6-bisphosphatase II: glpX (A0V43_14595).
7. D-Fructose 6-phosphate + D-Glyceraldehyde 3-phosphate <=> D-Erythrose 4-phosphate + D-Xylulose 5-phosphate (R01067, EC 2.2.1.1). Catalysed by transketolase: A0V43_03795.
8. D-Erythrose 4-phosphate + Glycerone phosphate => Sedoheptulose 1,7-bisphosphate. Sedoheptulose 1,7-bisphosphate <=> Glycerone phosphate + D-Erythrose 4-phosphate (R01829, EC 4.1.2.13). Catalysed by fructose-bisphosphate aldolase, class II: A0V43_06985, A0V43_14610.
9. From the product of step 7: D-Erythrose 4-phosphate + D-Fructose 6-phosphate => Sedoheptulose 7-phosphate + D-Glyceraldehyde 3-phosphate. Sedoheptulose 7-phosphate + D-Glyceraldehyde 3-phosphate <=> D-Erythrose 4-phosphate + D-Fructose 6-phosphate (R08575, EC 2.2.1.2). Catalysed by transaldolase: A0V43_14605.
10. From the product of step 8: Sedoheptulose 1,7-bisphosphate => Sedoheptulose 7-phosphate. Reaction R01845. No gene is listed for this step.
11. Sedoheptulose 7-phosphate + D-Glyceraldehyde 3-phosphate <=> D-Ribose 5-phosphate + D-Xylulose 5-phosphate (R01641, EC 2.2.1.1). Catalysed by transketolase: A0V43_03795.
12. D-Ribose 5-phosphate <=> D-Ribulose 5-phosphate (R01056, EC 5.3.1.6). Catalysed by ribose 5-phosphate isomerase B: A0V43_14530.
13. From the product of step 11: D-Xylulose 5-phosphate => D-Ribulose 5-phosphate. D-Ribulose 5-phosphate <=> D-Xylulose 5-phosphate (R01529, EC 5.1.3.1). Catalysed by ribulose-phosphate 3-epimerase: A0V43_03030, A0V43_06120.
14. D-Ribulose 5-phosphate => D-Ribulose 1,5-bisphosphate. Reaction R01523. No gene is listed for this step.

Further reactions:
* Oxaloacetate => (S)-Malate. (S)-Malate + NAD+ <=> Oxaloacetate + NADH + H+ (R00342, EC 1.1.1.37). Catalysed by malate dehydrogenase: A0V43_11605.
* Oxaloacetate => Phosphoenolpyruvate. ATP + Oxaloacetate <=> ADP + Phosphoenolpyruvate + CO2 (R00341, EC 4.1.1.49). Catalysed by phosphoenolpyruvate carboxykinase (ATP): A0V43_12150.

This pathway is Carbon fixation in photosynthetic organisms - Geobacillus sp. JS12.
KEGG pathway gej00710
Class: Metabolism > Energy metabolism
